A KEGG organism pathway
Organism: Microvirga sp. 17 mud 1-3 (Prokaryotes > Bacteria > Alphaproteobacteria > Microvirga)
Projected from a reference pathway through KEGG orthologs, so not all of it need apply to this organism.

Reaction sequence 1
1) Pyruvate => (S)-2-Acetolactate. (S)-2-Acetolactate + CO2 <=> 2 Pyruvate (R00226, EC 2.2.1.6). Catalysed by acetolactate synthase I/II/III large subunit: C4E04_04200, C4E04_05775, C4E04_14275, C4E04_18815; acetolactate synthase I/III small subunit: C4E04_05785.
2) (S)-2-Acetolactate <=> 3-Hydroxy-3-methyl-2-oxobutanoic acid (R05071, EC 1.1.1.86). Catalysed by ketol-acid reductoisomerase: C4E04_05800.
3) 3-Hydroxy-3-methyl-2-oxobutanoic acid => (R)-2,3-Dihydroxy-3-methylbutanoate. (R)-2,3-Dihydroxy-3-methylbutanoate + NADP+ <=> 3-Hydroxy-3-methyl-2-oxobutanoic acid + NADPH + H+ (R04440, EC 1.1.1.86). Catalysed by ketol-acid reductoisomerase: C4E04_05800.
- Alternative to steps 2-3: (S)-2-Acetolactate => (R)-2,3-Dihydroxy-3-methylbutanoate. (R)-2,3-Dihydroxy-3-methylbutanoate + NADP+ <=> (S)-2-Acetolactate + NADPH + H+ (R04439, EC 1.1.1.86). Catalysed by ketol-acid reductoisomerase: C4E04_05800.
4) (R)-2,3-Dihydroxy-3-methylbutanoate => 3-Methyl-2-oxobutanoic acid. (R)-2,3-Dihydroxy-3-methylbutanoate <=> 3-Methyl-2-oxobutanoic acid + H2O (R04441, EC 4.2.1.9). Catalysed by dihydroxy-acid dehydratase: ilvD (C4E04_08310), C4E04_12250.
5) 3-Methyl-2-oxobutanoic acid <=> L-Valine. L-Valine + 2-Oxoglutarate <=> 3-Methyl-2-oxobutanoic acid + L-Glutamate (R01214, EC 2.6.1.42). Catalysed by branched-chain amino acid aminotransferase: C4E04_05285, C4E04_13425.
6) New starting compound: 2-Oxobutanoate => (S)-2-Aceto-2-hydroxybutanoate. Pyruvate + 2-Oxobutanoate <=> (S)-2-Aceto-2-hydroxybutanoate + CO2 (R08648, EC 2.2.1.6). Catalysed by acetolactate synthase I/II/III large subunit: C4E04_04200, C4E04_05775, C4E04_14275, C4E04_18815; acetolactate synthase I/III small subunit: C4E04_05785.
7) (S)-2-Aceto-2-hydroxybutanoate <=> (R)-3-Hydroxy-3-methyl-2-oxopentanoate (R05069, EC 1.1.1.86). Catalysed by ketol-acid reductoisomerase: C4E04_05800.
8) (R)-3-Hydroxy-3-methyl-2-oxopentanoate => (R)-2,3-Dihydroxy-3-methylpentanoate. (R)-2,3-Dihydroxy-3-methylpentanoate + NADP+ <=> (R)-3-Hydroxy-3-methyl-2-oxopentanoate + NADPH + H+ (R05068, EC 1.1.1.86). Catalysed by ketol-acid reductoisomerase: C4E04_05800.
9) (R)-2,3-Dihydroxy-3-methylpentanoate => (S)-3-Methyl-2-oxopentanoic acid. (R)-2,3-Dihydroxy-3-methylpentanoate <=> (S)-3-Methyl-2-oxopentanoic acid + H2O (R05070, EC 4.2.1.9). Catalysed by dihydroxy-acid dehydratase: ilvD, C4E04_12250.
10) (S)-3-Methyl-2-oxopentanoic acid <=> L-Isoleucine. L-Isoleucine + 2-Oxoglutarate <=> (S)-3-Methyl-2-oxopentanoic acid + L-Glutamate (R02199, EC 2.6.1.42). Catalysed by branched-chain amino acid aminotransferase: C4E04_05285, C4E04_13425.

Reaction sequence 2
1) Oxaloacetate + Acetyl-CoA => Citrate. Citrate + CoA <=> Acetyl-CoA + H2O + Oxaloacetate (R00351, EC 2.3.3.1). Catalysed by citrate synthase: C4E04_06785, C4E04_06790, gltA (C4E04_09875).
2) Citrate => Isocitrate. Citrate <=> cis-Aconitate + H2O (R01325, EC 4.2.1.3). Catalysed by aconitate hydratase: acnA (C4E04_10380), acnA (C4E04_20010). Then: Isocitrate <=> cis-Aconitate + H2O (R01900, EC 4.2.1.3). Catalysed by aconitate hydratase: acnA. Alternatively: Citrate <=> Isocitrate (R01324, EC 4.2.1.3). Catalysed by aconitate hydratase: acnA.
3) Isocitrate => 2-Oxoglutarate. Isocitrate + NADP+ <=> Oxalosuccinate + NADPH + H+ (R01899, EC 1.1.1.42). Catalysed by isocitrate dehydrogenase: C4E04_13305. Then: Oxalosuccinate <=> 2-Oxoglutarate + CO2 (R00268, EC 1.1.1.42). Catalysed by isocitrate dehydrogenase: C4E04_13305. Alternatively: Isocitrate + NADP+ <=> 2-Oxoglutarate + CO2 + NADPH + H+ (R00267, EC 1.1.1.42). Catalysed by isocitrate dehydrogenase: C4E04_13305.

Reaction sequence 3
1) L-Glutamate => N-Acetyl-L-glutamate. Acetyl-CoA + L-Glutamate <=> CoA + N-Acetyl-L-glutamate (R00259, EC 2.3.1.1). Catalysed by glutamate N-acetyltransferase / amino-acid N-acetyltransferase: C4E04_02810.
2) N-Acetyl-L-glutamate => N-Acetyl-L-glutamate 5-phosphate. ATP + N-Acetyl-L-glutamate <=> ADP + N-Acetyl-L-glutamate 5-phosphate (R02649, EC 2.7.2.8). Catalysed by acetylglutamate kinase: argB (C4E04_04360).
3) N-Acetyl-L-glutamate 5-phosphate => N-Acetyl-L-glutamate 5-semialdehyde. N-Acetyl-L-glutamate 5-semialdehyde + Orthophosphate + NADP+ <=> N-Acetyl-L-glutamate 5-phosphate + NADPH + H+ (R03443, EC 1.2.1.38). Catalysed by N-acetyl-gamma-glutamyl-phosphate reductase: argC (C4E04_11175).
4) N-Acetyl-L-glutamate 5-semialdehyde => N-Acetylornithine. N-Acetylornithine + 2-Oxoglutarate <=> N-Acetyl-L-glutamate 5-semialdehyde + L-Glutamate (R02283, EC 2.6.1.11). Catalysed by acetylornithine/N-succinyldiaminopimelate aminotransferase: C4E04_16840.
5) N-Acetylornithine => L-Ornithine. N-Acetylornithine + H2O <=> Acetate + L-Ornithine (R00669, EC 3.5.1.16). Catalysed by acetylornithine deacetylase: argE (C4E04_03220), argE (C4E04_10130), argE (C4E04_16825). Alternatively: N-Acetylornithine + L-Glutamate <=> L-Ornithine + N-Acetyl-L-glutamate (R02282, EC 2.3.1.35). Catalysed by glutamate N-acetyltransferase / amino-acid N-acetyltransferase: C4E04_02810.

Reaction sequence 4
1) 3-Methyl-2-oxobutanoic acid + Acetyl-CoA => alpha-Isopropylmalate. alpha-Isopropylmalate + CoA <=> Acetyl-CoA + 3-Methyl-2-oxobutanoic acid + H2O (R01213, EC 2.3.3.13). Catalysed by 2-isopropylmalate synthase: C4E04_05835, C4E04_13225.
2) alpha-Isopropylmalate => (2R,3S)-3-Isopropylmalate. alpha-Isopropylmalate <=> 2-Isopropylmaleate + H2O (R03968, EC 4.2.1.33). Catalysed by 3-isopropylmalate/(R)-2-methylmalate dehydratase large subunit: leuC (C4E04_00295); 3-isopropylmalate/(R)-2-methylmalate dehydratase small subunit: leuD (C4E04_00330). Then: (2R,3S)-3-Isopropylmalate <=> 2-Isopropylmaleate + H2O (R04001, EC 4.2.1.33). Catalysed by 3-isopropylmalate/(R)-2-methylmalate dehydratase large subunit: leuC; 3-isopropylmalate/(R)-2-methylmalate dehydratase small subunit: leuD.
3) (2R,3S)-3-Isopropylmalate => 4-Methyl-2-oxopentanoate. (2R,3S)-3-Isopropylmalate + NAD+ <=> (2S)-2-Isopropyl-3-oxosuccinate + NADH + H+ (R04426, EC 1.1.1.85). Catalysed by 3-isopropylmalate dehydrogenase: C4E04_06095, leuB (C4E04_19885). Then: 4-Methyl-2-oxopentanoate + CO2 <=> (2S)-2-Isopropyl-3-oxosuccinate (R01652). Non-enzymatic.

Reaction sequence 5 (genes listed for only part of it)
1) Pyruvate => (R)-2-Methylmalate. Reaction R07399. No gene is listed for this step.
2) (R)-2-Methylmalate => 2-Methylmaleate. (R)-2-Methylmalate <=> 2-Methylmaleate + H2O (R03896, EC 4.2.1.35). Catalysed by 3-isopropylmalate/(R)-2-methylmalate dehydratase large subunit: leuC; 3-isopropylmalate/(R)-2-methylmalate dehydratase small subunit: leuD.
3) 2-Methylmaleate => D-erythro-3-Methylmalate. 2-Methylmaleate + H2O <=> D-erythro-3-Methylmalate (R03898, EC 4.2.1.35). Catalysed by 3-isopropylmalate/(R)-2-methylmalate dehydratase large subunit: leuC; 3-isopropylmalate/(R)-2-methylmalate dehydratase small subunit: leuD.
4) D-erythro-3-Methylmalate => 2-Oxobutanoate. 2-Oxobutanoate + CO2 + NADH + H+ <=> D-erythro-3-Methylmalate + NAD+ (R00994, EC 1.1.1.85). Catalysed by 3-isopropylmalate dehydrogenase: C4E04_06095, leuB.

Further reactions
- L-Aspartate => 4-Phospho-L-aspartate. ATP + L-Aspartate <=> ADP + 4-Phospho-L-aspartate (R00480, EC 2.7.2.4). Catalysed by aspartate kinase: C4E04_02735.
- 4-Phospho-L-aspartate => L-Aspartate 4-semialdehyde. L-Aspartate 4-semialdehyde + Orthophosphate + NADP+ <=> 4-Phospho-L-aspartate + NADPH + H+ (R02291, EC 1.2.1.11). Catalysed by aspartate-semialdehyde dehydrogenase: C4E04_19865.
- Links 2-Oxoglutarate + L-Phenylalanine and L-Glutamate + Phenylpyruvate. L-Phenylalanine + 2-Oxoglutarate <=> Phenylpyruvate + L-Glutamate (R00694, EC 2.6.1.1). Catalysed by aspartate aminotransferase: C4E04_05440.
- Links 2-Oxoglutarate + L-Tyrosine and L-Glutamate + 3-(4-Hydroxyphenyl)pyruvate. L-Tyrosine + 2-Oxoglutarate <=> 3-(4-Hydroxyphenyl)pyruvate + L-Glutamate (R00734, EC 2.6.1.1). Catalysed by aspartate aminotransferase: C4E04_05440.
- 2-Oxoglutarate => Succinyl-CoA. 2-Oxoglutarate + CoA + NAD+ <=> Succinyl-CoA + CO2 + NADH + H+ (R08549, EC 1.2.1.105). Catalysed by 2-oxoglutarate dehydrogenase E1 component: sucA (C4E04_02105); dihydrolipoyl dehydrogenase: C4E04_02115, lpdA (C4E04_10005), lpdA (C4E04_15780); 2-oxoglutarate dehydrogenase E2 component (dihydrolipoamide succinyltransferase): C4E04_02110.
- 2-Oxoadipate => Glutaryl-CoA. 2-Oxoadipate + CoA + NAD+ <=> Glutaryl-CoA + CO2 + NADH + H+ (R01933, EC 1.2.1.-). Catalysed by dihydrolipoyl dehydrogenase: C4E04_02115, lpdA; 2-oxoglutarate dehydrogenase E2 component (dihydrolipoamide succinyltransferase): C4E04_02110.
- Pyruvate => Acetyl-CoA. Pyruvate + CoA + NAD+ <=> Acetyl-CoA + CO2 + NADH + H+ (R00209, EC 1.2.1.104). Catalysed by pyruvate dehydrogenase E1 component subunit alpha: pdhA (C4E04_09985); pyruvate dehydrogenase E1 component subunit beta: C4E04_09990; pyruvate dehydrogenase E1 component: C4E04_12010; dihydrolipoyl dehydrogenase: C4E04_02115, lpdA; pyruvate dehydrogenase E2 component (dihydrolipoyllysine-residue acetyltransferase): C4E04_06005, C4E04_10000.
- 3-Methyl-2-oxobutanoic acid => 2-Methylpropanoyl-CoA. 3-Methyl-2-oxobutanoic acid + CoA + NAD+ <=> 2-Methylpropanoyl-CoA + CO2 + NADH + H+ (R01210, EC 1.2.1.25). Catalysed by 2-oxoisovalerate dehydrogenase E1 component subunit alpha: C4E04_15795; 2-oxoisovalerate dehydrogenase E1 component subunit beta: C4E04_15790; dihydrolipoyl dehydrogenase: C4E04_02115, lpdA; 2-oxoisovalerate dehydrogenase E2 component (dihydrolipoyl transacylase): C4E04_15785; 2-oxoisovalerate dehydrogenase E1 component: pdhA (C4E04_06010).
- 2-Oxobutanoate <=> (S)-2-Aminobutanoate. (S)-2-Aminobutanoate + 2-Oxoglutarate <=> 2-Oxobutanoate + L-Glutamate (R10991, EC 2.6.1.42). Catalysed by branched-chain amino acid aminotransferase: C4E04_05285, C4E04_13425.
- (S)-3-Methyl-2-oxopentanoic acid => (S)-2-Methylbutanoyl-CoA. (S)-3-Methyl-2-oxopentanoic acid + CoA + NAD+ <=> (S)-2-Methylbutanoyl-CoA + CO2 + NADH + H+ (R03171, EC 1.2.1.25). Catalysed by 2-oxoisovalerate dehydrogenase E1 component subunit alpha: C4E04_15795; 2-oxoisovalerate dehydrogenase E1 component subunit beta: C4E04_15790; dihydrolipoyl dehydrogenase: C4E04_02115, lpdA; 2-oxoisovalerate dehydrogenase E2 component (dihydrolipoyl transacylase): C4E04_15785; 2-oxoisovalerate dehydrogenase E1 component: pdhA.
- Oxaloacetate <=> L-Aspartate. L-Aspartate + 2-Oxoglutarate <=> Oxaloacetate + L-Glutamate (R00355, EC 2.6.1.1). Catalysed by aspartate aminotransferase: C4E04_05440.
- alpha-Isopropylmalate => (2R,3S)-3-Isopropylmalate. (2R,3S)-3-Isopropylmalate <=> alpha-Isopropylmalate (R10170, EC 4.2.1.33). Catalysed by 3-isopropylmalate/(R)-2-methylmalate dehydratase large subunit: leuC; 3-isopropylmalate/(R)-2-methylmalate dehydratase small subunit: leuD.
- (2R,3S)-3-Isopropylmalate => 4-Methyl-2-oxopentanoate. (2R,3S)-3-Isopropylmalate + NAD+ <=> 4-Methyl-2-oxopentanoate + CO2 + NADH + H+ (R10052, EC 1.1.1.85). Catalysed by 3-isopropylmalate dehydrogenase: C4E04_06095, leuB.
- 4-Methyl-2-oxopentanoate <=> L-Leucine. L-Leucine + 2-Oxoglutarate <=> 4-Methyl-2-oxopentanoate + L-Glutamate (R01090, EC 2.6.1.42). Catalysed by branched-chain amino acid aminotransferase: C4E04_05285, C4E04_13425.
- 4-Methyl-2-oxopentanoate => 3-Methylbutanoyl-CoA. 4-Methyl-2-oxopentanoate + CoA + NAD+ <=> 3-Methylbutanoyl-CoA + CO2 + NADH + H+ (R01651, EC 1.2.1.25). Catalysed by 2-oxoisovalerate dehydrogenase E1 component subunit alpha: C4E04_15795; 2-oxoisovalerate dehydrogenase E1 component subunit beta: C4E04_15790; dihydrolipoyl dehydrogenase: C4E04_02115, lpdA; 2-oxoisovalerate dehydrogenase E2 component (dihydrolipoyl transacylase): C4E04_15785; 2-oxoisovalerate dehydrogenase E1 component: pdhA.
- 2-(2'-Methylthio)ethylmalic acid <=> 3-(2'-Methylthio)ethylmalic acid (R08620, EC 4.2.1.170). Catalysed by 3-isopropylmalate/(R)-2-methylmalate dehydratase large subunit: leuC.
- Links 2-Oxo-5-methylthiopentanoic acid and Homomethionine. 2-Oxo-5-methylthiopentanoic acid + L-Amino acid <=> Homomethionine + 2-Oxo acid (R08622, EC 2.6.1.-). Catalysed by branched-chain amino acid aminotransferase: C4E04_05285, C4E04_13425.
- 2-(3'-Methylthio)propylmalic acid <=> 3-(3'-Methylthio)propylmalic acid (R08624, EC 4.2.1.170). Catalysed by 3-isopropylmalate/(R)-2-methylmalate dehydratase large subunit: leuC.
- Links 2-Oxo-6-methylthiohexanoic acid and Dihomomethionine. 2-Oxo-6-methylthiohexanoic acid + L-Amino acid <=> Dihomomethionine + 2-Oxo acid (R08626, EC 2.6.1.-). Catalysed by branched-chain amino acid aminotransferase: C4E04_05285, C4E04_13425.
- 2-(4'-Methylthio)butylmalic acid <=> 3-(4'-Methylthio)butylmalic acid (R08628, EC 4.2.1.170). Catalysed by 3-isopropylmalate/(R)-2-methylmalate dehydratase large subunit: leuC.
- 2-(5'-Methylthio)pentylmalic acid <=> 3-(5'-Methylthio)pentylmalic acid (R08634, EC 4.2.1.170). Catalysed by 3-isopropylmalate/(R)-2-methylmalate dehydratase large subunit: leuC.
- 2-(6'-Methylthio)hexylmalic acid <=> 3-(6'-Methylthio)hexylmalic acid (R08641, EC 4.2.1.170). Catalysed by 3-isopropylmalate/(R)-2-methylmalate dehydratase large subunit: leuC.
- 2-(7'-Methylthio)heptylmalic acid <=> 3-(7'-Methylthio)heptylmalic acid (R08645, EC 4.2.1.170). Catalysed by 3-isopropylmalate/(R)-2-methylmalate dehydratase large subunit: leuC.

The pathway described above: 2-Oxocarboxylic acid metabolism - Microvirga sp. 17 mud 1-3
KEGG pathway miv01210
Class: Pathway map

Modules complete in this genome
- Valine/isoleucine biosynthesis, pyruvate => valine / 2-oxobutanoate => isoleucine (M00019)
- Ornithine biosynthesis, glutamate => ornithine (M00028)
- Citrate cycle, first carbon oxidation, oxaloacetate => 2-oxoglutarate (M00010)
- Citrate cycle, second carbon oxidation, 2-oxoglutarate => oxaloacetate (M00011)
- Leucine biosynthesis, 2-oxoisovalerate => 2-oxoisocaproate (M00432)
- Pyruvate oxidation, pyruvate => acetyl-CoA (M00307)
